Cardiolipin Biosynthesis CL(22:5(4Z,7Z,10Z,13Z,16Z)/16:1(9Z)/14:0/20:5(5Z,8Z,11Z,14Z,17Z)) (SMP0316799)

Organism: Mus musculus
Category: Metabolite Pathway / Metabolic

Summary:
Cardiolipin (CL) is an important component of the inner mitochondrial membrane where it constitutes about 20% of the total lipid composition. It is essential for the optimal function of numerous enzymes that are involved in mitochondrial energy metabolism (Wikipedia). Cardiolipin biosynthesis occurs mainly in the mitochondria, but there also exists an alternative synthesis route for CDP-diacylglycerol that takes place in the endoplasmic reticulum. This second route may supplement this pathway. All membrane-localized enzymes are coloured dark green in the image. First, dihydroxyacetone phosphate (or glycerone phosphate) from glycolysis is used by the cytosolic enzyme glycerol-3-phosphate dehydrogenase [NAD(+)] to synthesize sn-glycerol 3-phosphate. Second, the mitochondrial outer membrane enzyme glycerol-3-phosphate acyltransferase esterifies an acyl-group to the sn-1 position of sn-glycerol 3-phosphate to form 1-acyl-sn-glycerol 3-phosphate (lysophosphatidic acid or LPA). Third, the enzyme 1-acyl-sn-glycerol-3-phosphate acyltransferase converts LPA into phosphatidic acid (PA or 1,2-diacyl-sn-glycerol 3-phosphate) by esterifying an acyl-group to the sn-2 position of the glycerol backbone. PA is then transferred to the inner mitochondrial membrane to continue cardiolipin synthesis. Fourth, magnesium-dependent phosphatidate cytidylyltransferase catalyzes the conversion of PA into CDP-diacylglycerol. Fifth, CDP-diacylglycerol--glycerol-3-phosphate 3-phosphatidyltransferase synthesizes phosphatidylglycerophosphate (PGP). Sixth, phosphatidylglycerophosphatase and protein-tyrosine phosphatase dephosphorylates PGP to form phosphatidylglycerol (PG). Last, cardiolipin synthase catalyzes the synthesis of cardiolipin by transferring a phosphatidyl group from a second CDP-diacylglycerol to PG. It requires a divalent metal cation cofactor.

Reactions among these elements:
1. Dihydroxyacetone phosphate + NADH => Glycerol 3-phosphate + NAD; enzyme: Glycerol-3-phosphate dehydrogenase [NAD(+)], cytoplasmic (Gpd1)
2. Osbondoyl-CoA + Glycerol 3-phosphate => Coenzyme A + LysoPA(22:5(4Z,7Z,10Z,13Z,16Z)/0:0); enzyme: Glycerol-3-phosphate acyltransferase (Gpam)
3. LysoPA(22:5(4Z,7Z,10Z,13Z,16Z)/0:0) + Palmitoleyl-CoA => PA(22:5(4Z,7Z,10Z,13Z,16Z)/16:1(9Z)) + Coenzyme A; enzyme: 1-Acyl-sn-glycerol-3-phosphate acyltransferase epsilon (Agpat5)
4. Cytidine triphosphate + PA(22:5(4Z,7Z,10Z,13Z,16Z)/16:1(9Z)) => Pyrophosphate + CDP-DG(22:5(4Z,7Z,10Z,13Z,16Z)/16:1(9Z)); enzyme: Phosphatidate cytidylyltransferase 2 (Cds2)
5. CDP-DG(22:5(4Z,7Z,10Z,13Z,16Z)/16:1(9Z)) + Glycerol 3-phosphate => PGP(22:5(4Z,7Z,10Z,13Z,16Z)/16:1(9Z)) + Cytidine monophosphate; enzyme: CDP-diacylglycerol--glycerol-3-phosphate 3-phosphatidyltransferase, mitochondrial (Pgs1)

Proteins:
Glycerol-3-phosphate dehydrogenase [NAD(+)], cytoplasmic (Gpd1, P13707); Glycerol-3-phosphate dehydrogenase [NAD(+)], cytoplasmic (Gpd1, Q5DTS5); 1-Acyl-sn-glycerol-3-phosphate acyltransferase epsilon (Agpat5, Q9D1E8); 1-acyl-sn-glycerol-3-phosphate acyltransferase epsilon (Agpat5, Q8CGN6); Phosphatidate cytidylyltransferase 2 (Cds2, Q99L43); Phosphatidate cytidylyltransferase 2 (Cds2, Q6NSU1); CDP-diacylglycerol--glycerol-3-phosphate 3-phosphatidyltransferase, mitochondrial (Pgs1, Q8BHF7); CDP-diacylglycerol--glycerol-3-phosphate 3-phosphatidyltransferase, mitochondrial (Pgs1, Q8R4R7); Phosphatidylglycerophosphatase and protein-tyrosine phosphatase 1 (Ptpmt1, Q66GT5); Phosphatidylglycerophosphatase and protein-tyrosine phosphatase 1 (Ptpmt1, Q9D622); Glycerol-3-phosphate acyltransferase; Cardiolipin synthase

Genes in the diagram:
Gpam, Crls1

Metabolites:
CDP-DG(14:0/20:5(5Z,8Z,11Z,14Z,17Z)); CDP-DG(22:5(4Z,7Z,10Z,13Z,16Z)/16:1(9Z)); Coenzyme A; Cytidine monophosphate; Cytidine triphosphate; Dihydroxyacetone phosphate; Glycerol 3-phosphate; Hydrogen Ion; LysoPA(22:5(4Z,7Z,10Z,13Z,16Z)/0:0); NAD; NADH; Osbondoyl-CoA; PA(22:5(4Z,7Z,10Z,13Z,16Z)/16:1(9Z)); Palmitoleyl-CoA; PG(16:0/16:0); PGP(22:5(4Z,7Z,10Z,13Z,16Z)/16:1(9Z)); Phosphate; Pyrophosphate; Water

References:
PMID 3027100, PMID 3755721, PMID 3015943, PMID 1721057, PMID 16682971, PMID 16141072